Terpenoid backbone biosynthesis in Anaplasma marginale str. Florida
Subsystem of KBase model GCF_000020305.1, a genome-scale metabolic model of Anaplasma marginale str. Florida. It holds 12 reactions and 7 genes.
The model file names no subsystems; reactions are grouped by the subsystem or pathway that their identifiers have in BiGG, VMH, KEGG or MetaCyc, so a group may be only a fragment of its pathway.

- NADPH + H+ + 1-Hydroxy-2-methyl-2-butenyl 4-diphosphate => H2O + NADP + DMAPP in the cytosol. dimethyallyl diphosphate:NADP+ oxidoreductase (EC 1.17.1.2), encoded by ispH.
- Isopentenyldiphosphate + DMAPP => PPi + H+ + Geranyldiphosphate in the cytosol. Dimethylallyl-diphosphate:isopentenyl-diphosphate (EC 2.5.1.1), encoded by AMF_RS08240.
- Isopentenyldiphosphate + Geranyldiphosphate => PPi + H+ + Farnesyldiphosphate in the cytosol. Geranyl-diphosphate:isopentenyl-diphosphate geranyltrans-transferase (EC 2.5.1.10), encoded by AMF_RS08240.
- 8 Isopentenyldiphosphate + Farnesyldiphosphate <=> 8 PPi + 8 H+ + Bactoprenyl diphosphate in the cytosol. Undecaprenyl diphosphate synthase (EC 2.5.1.31), encoded by uppS.
- 3 Isopentenyldiphosphate + Farnesyldiphosphate => 3 PPi + 3 H+ + all-trans-Hexaprenyl diphosphate in the cytosol. (2E,6E)-farnesyl-diphosphate:isopentenyl-diphosphate farnesyltranstransferase (adding 3 isopentenyl units) (EC 2.5.1.83), no gene assigned.
- NADP + 2-C-methyl-D-erythritol4-phosphate <=> NADPH + H+ + 1-deoxy-D-xylulose5-phosphate in the cytosol. 1-Deoxy-D-xylulose-5-phosphate isomeroreductase (EC 1.1.1.267), encoded by dxr.
- NADH + H+ + 1-Hydroxy-2-methyl-2-butenyl 4-diphosphate => H2O + NAD + DMAPP in the cytosol. 1-hydroxy-2-methyl-2-(E)-butenyl 4-diphosphate reductase (dmpp) (EC 1.17.1.2), encoded by ispH.
- NADH + H+ + 1-Hydroxy-2-methyl-2-butenyl 4-diphosphate => H2O + NAD + Isopentenyldiphosphate in the cytosol. isopentenyl-diphosphate:NAD+ oxidoreductase (EC 1.17.1.2), encoded by ispH.
- CTP + 2-C-methyl-D-erythritol4-phosphate <=> PPi + 4--cytidine5-diphospho-2-C-methyl-D-erythritol in the cytosol. CTP: 2-C-Methyl-D-erythritol 4-phosphate cytidylyltransferase (EC 2.7.7.60), encoded by AMF_RS10125.
- ATP + 4--cytidine5-diphospho-2-C-methyl-D-erythritol <=> ADP + H+ + 2-phospho-4--cytidine5-diphospho-2-C-methyl-D-erythritol in the cytosol. ATP:4-(Cytidine 5'-diphospho)-2-C-methyl-D-erythritol 2-phosphotransferase (EC 2.7.1.148), encoded by AMF_RS06880.
- 2-phospho-4--cytidine5-diphospho-2-C-methyl-D-erythritol <=> CMP + 2-C-methyl-D-erythritol2-4-cyclodiphosphate in the cytosol. 2-Phospho-4-(cytidine 5'-diphospho)-2-C-methyl-D-erythritol CMP-lyase (cyclizing) (EC 4.6.1.12), encoded by ispF and AMF_RS10125.
- NADPH + H+ + 1-Hydroxy-2-methyl-2-butenyl 4-diphosphate => H2O + NADP + Isopentenyldiphosphate in the cytosol. isopentenyl-diphosphate:NAD(P)+ oxidoreductase (EC 1.17.1.2), encoded by ispH.